One subsystem of SRR9220328.asm1 (Gibbons-Lab/2021_microbiome_course_data), a genome-scale metabolic model of an organism or community that the file does not name: 13 reactions and 18 genes.
The model file names no subsystems; reactions are grouped by the subsystem or pathway that their identifiers have in BiGG, VMH, KEGG or MetaCyc, so a group may be only a fragment of its pathway.

1. 2-dehydro-3-deoxy-phosphogluconate aldolase, EC 4.1.2.14, 4.1.2.55
   2-Dehydro-3-deoxy-D-gluconate 6-phosphate => Glyceraldehyde 3-phosphate + Pyruvate  (cytosol)

2. Transketolase, EC 2.2.1.1
   Alpha-D-Ribose 5-phosphate + D-Xylulose 5-phosphate <=> Glyceraldehyde 3-phosphate + Sedoheptulose 7-phosphate  (cytosol)
   Genes: k141_46_45 or k141_52_49 or k141_52_50

3. Transketolase, EC 2.2.1.1
   D-Erythrose 4-phosphate + D-Xylulose 5-phosphate <=> D-Fructose 6-phosphate + Glyceraldehyde 3-phosphate  (cytosol)
   Genes: k141_46_45 or k141_52_49 or k141_52_50

4. Phosphofructokinase (s7p), EC 2.7.1.11
   ATP + Sedoheptulose 7-phosphate => ADP + H+ + Sedoheptulose 1,7-bisphosphate  (cytosol)
   Genes: k141_38_51

5. Sedoheptulose 1,7-bisphosphate D-glyceraldehyde-3-phosphate-lyase, EC 4.1.2.13
   Sedoheptulose 1,7-bisphosphate <=> Dihydroxyacetone phosphate + D-Erythrose 4-phosphate  (cytosol)
   Genes: k141_11_153 or k141_11_160 or k141_56_117

6. Glucose 6-phosphate dehydrogenase, EC 1.1.1.363, 1.1.1.49
   D-Glucose 6-phosphate + Nicotinamide adenine dinucleotide phosphate <=> 6-phospho-D-glucono-1,5-lactone + H+ + Nicotinamide adenine dinucleotide phosphate - reduced  (cytosol)
   Genes: k141_33_62

7. 6-phosphogluconolactonase, EC 3.1.1.31
   6-phospho-D-glucono-1,5-lactone + H2O => 6-Phospho-D-gluconate + H+  (cytosol)
   Genes: k141_33_62 or k141_41_151 or k141_59_21

8. Phosphogluconate dehydrogenase, EC 1.1.1.351, 1.1.1.44
   6-Phospho-D-gluconate + Nicotinamide adenine dinucleotide phosphate => CO2 + Nicotinamide adenine dinucleotide phosphate - reduced + D-Ribulose 5-phosphate  (cytosol)
   Genes: k141_38_56

9. Ribulose 5-phosphate 3-epimerase, EC 5.1.3.1
   D-Ribulose 5-phosphate <=> D-Xylulose 5-phosphate  (cytosol)
   Genes: k141_41_104 or k141_61_114

10. Ribose-5-phosphate isomerase, EC 5.3.1.6
   Alpha-D-Ribose 5-phosphate <=> D-Ribulose 5-phosphate  (cytosol)
   Genes: k141_52_43 or k141_52_44 or k141_56_129 or (k141_52_43 and k141_52_44)

11. Glucose 6 phosphate isomerase, EC 5.1.3.15, 5.3.1.9
   D-Glucose 6-phosphate <=> Beta D glucose 6 phosphate  (cytosol)
   Genes: k141_47_166

12. Beta-D-Glucose-6-phosphate NADP+ 1-oxoreductase, EC 1.1.1.363, 1.1.1.49
   Beta D glucose 6 phosphate + Nicotinamide adenine dinucleotide phosphate => 6-phospho-D-glucono-1,5-lactone + H+ + Nicotinamide adenine dinucleotide phosphate - reduced  (cytosol)
   Genes: k141_33_62

13. PPM2_2
   2-deoxy-alpha-D-ribose 1-phosphate => 2-Deoxy-D-ribose 5-phosphate + 2 H+  (cytosol)
   Genes: k141_56_134

Genes: k141_11_153, k141_11_160, k141_56_117, k141_33_62, k141_47_166, k141_38_56, k141_38_51, k141_41_151, k141_59_21, k141_56_134, k141_41_104, k141_61_114, k141_52_43, k141_52_44, k141_56_129, k141_46_45, k141_52_49, k141_52_50

Subsystem: Pentose phosphate pathway